One subsystem of Gut microbiome atlas model msp_0145, a genome-scale metabolic model of Parasutterella excrementihominis (metagenomic species pangenome msp_0145): 3 reactions.
The model file names no subsystems; reactions are grouped by the subsystem or pathway that their identifiers have in BiGG, VMH, KEGG or MetaCyc, so a group may be only a fragment of its pathway.

reaction | equation | compartment | EC | gene rule | PMID
Acetyl-CoA:orthophosphate acetyltransferase | Phosphate + Acetyl-CoA + H+ <=> CoA + Acetylphosphate | cytosol | 2.3.1.8 | - | -
rxn01758 | H2O + NAD + 3-Sulfinoalanine => NADH + H+ + L-Cysteate | cytosol | - | - | -
(5-Glutamyl)-peptide:amino-acid 5-glutamyltransferase | H+ + Taurine + (5-L-Glutamyl)-peptide <=> 5-Glutamyl-taurine + Peptide | cytosol | 2.3.2.2 | - | -

Subsystem: Taurine and hypotaurine metabolism